Histidine metabolism in Clostridium clostridioforme 90B1
Subsystem of AGORA2 Clostridium clostridioforme 90B1, a genome-scale metabolic model of Clostridium clostridioforme 90B1, version 2.01. It holds 16 reactions and 20 genes.

reaction | equation | compartment | EC | gene rule | PMID
4-imidazolone-5-propanoate:oxygen oxidoreductase | Hydrogen peroxide + Hydantoin-5-propionate <-> 4-Imidazolone-5-propanoate + Water + O2 | cytosol | - | WP_002585204.1 or WP_002587002.1 | -
Imidazolonepropionase | 4-Imidazolone-5-propanoate + Water -> N-Formimidoyl-L-glutamate + proton | cytosol | 3.5.2.7 | HMPREF1086_RS12965 | -
formimidoylglutamase | N-Formimidoyl-L-glutamate + Water + proton -> Formamide + L-glutamate | cytosol | 3.5.3.8 | HMPREF1086_RS18670 | -
Histidinol-phosphate aminotransferase (EC 2.6.1.9) | 2-Oxoglutarate + L-Histidinol phosphate <-> L-glutamate + 3-(Imidazol-4-yl)-2-oxopropyl phosphate | cytosol | 2.6.1.9 | 999409.3.711_9.peg | -
ATP phosphoribosyltransferase | ATP + 5-Phospho-alpha-D-ribose 1-diphosphate -> Diphosphate + 1-(5-Phosphoribosyl)-ATP | cytosol | 2.4.2.17 | 999409.3.1108_2.peg or 999409.3.1109_1.peg | -
phosphoribosyl-ATP pyrophosphatase | Water + 1-(5-Phosphoribosyl)-ATP -> proton + Diphosphate + 1-(5-Phosphoribosyl)-AMP | cytosol | 3.6.1.31 | 999409.3.1115_5_4.peg | -
phosphoribosyl-AMP cyclohydrolase | Water + 1-(5-Phosphoribosyl)-AMP -> 1-(5-Phosphoribosyl)-5-[(5-phosphoribosylamino)methylideneamino]imidazole-4-carboxamide | cytosol | 3.5.4.19 | 999409.3.1115_5_4.peg | -
1-(5-phosphoribosyl)-5-[(5-phosphoribosylamino)methylideneamino)imidazole-4-carboxamide isomerase | 1-(5-Phosphoribosyl)-5-[(5-phosphoribosylamino)methylideneamino]imidazole-4-carboxamide <-> 5-[(5-phospho-1-deoxyribulos-1-ylamino)methylideneamino]-1-(5-phosphoribosyl)imidazole-4-carboxamide | cytosol | 5.3.1.16 | 999409.3.1114_6.peg | -
Imidazole-glycerol-3-phosphate synthase | L-glutamine + 5-[(5-phospho-1-deoxyribulos-1-ylamino)methylideneamino]-1-(5-phosphoribosyl)imidazole-4-carboxamide -> 5-Amino-1-(5-Phospho-D-ribosyl)imidazole-4-carboxamide + D-erythro-1-(Imidazol-4-yl)glycerol 3-phosphate + L-glutamate + proton | cytosol | 2.4.2.- | 999409.3.4915_7.peg | -
imidazoleglycerol-phosphate dehydratase | D-erythro-1-(Imidazol-4-yl)glycerol 3-phosphate -> Water + 3-(Imidazol-4-yl)-2-oxopropyl phosphate | cytosol | 4.2.1.19 | 999409.3.1111_8.peg | -
histidinol-phosphatase | Water + L-Histidinol phosphate -> L-Histidinol + hydrogenphosphate | cytosol | 3.1.3.15 | 999409.3.1272_11.peg or 999409.3.2688_11.peg | -
histidinol dehydrogenase | Water + L-Histidinol + 2 Nicotinamide adenine dinucleotide -> 3 proton + L-histidine + 2 Nicotinamide adenine dinucleotide - reduced | cytosol | 1.1.1.23 | 999409.3.1110_15.peg | -
L-histidinol:NAD+ oxidoreductase | L-Histidinol + Nicotinamide adenine dinucleotide <-> proton + L-Histidinal + Nicotinamide adenine dinucleotide - reduced | cytosol | - | (HMPREF1086_RS05115 or WP_002583537.1) or (HMPREF1086_RS05115 or WP_002583537.1) | -
L-histidinal:NAD+ oxidoreductase | Water + L-Histidinal + Nicotinamide adenine dinucleotide -> 2 proton + L-histidine + Nicotinamide adenine dinucleotide - reduced | cytosol | - | (WP_002583537.1 or HMPREF1086_RS05115) or (HMPREF1086_RS05115 or WP_002583537.1) | -
Imidazole Acetaldeyde Dehydrogenase | Water + imidazole-4-acetaldehyde + Nicotinamide adenine dinucleotide -> 2 proton + imidazol-4-ylacetate + Nicotinamide adenine dinucleotide - reduced | cytosol | 1.2.1.3 | WP_038260294.1 or WP_038260323.1 or WP_002585640.1 | -
N-Formyl-L-aspartate amidohydrolase | Water + N-Formyl-L-aspartate <-> L-aspartate + Formate | cytosol | - | HMPREF1086_RS16300 | -